A KEGG organism pathway
Organism: Aggregatibacter actinomycetemcomitans NUM4039 (Prokaryotes > Bacteria > other Gammaproteobacteria > Aggregatibacter)
The steps and any description are KEGG's general ones. This genome's genes are matched to them by orthology.

## Reaction sequence 1
1) D-Fructose 6-phosphate => D-Glucosamine 6-phosphate. L-Glutamine + D-Fructose 6-phosphate <=> L-Glutamate + D-Glucosamine 6-phosphate (R00768, EC 2.6.1.16). Catalysed by glutamine---fructose-6-phosphate transaminase (isomerizing): glmS (AANUM_0723).
2) D-Glucosamine 6-phosphate <=> alpha-D-Glucosamine 1-phosphate. alpha-D-Glucosamine 1-phosphate <=> D-Glucosamine 6-phosphate (R02060, EC 5.4.2.10). Catalysed by phosphoglucosamine mutase: glmM (AANUM_2072).
3) alpha-D-Glucosamine 1-phosphate => N-Acetyl-alpha-D-glucosamine 1-phosphate. Acetyl-CoA + alpha-D-Glucosamine 1-phosphate <=> CoA + N-Acetyl-alpha-D-glucosamine 1-phosphate (R05332, EC 2.3.1.157). Catalysed by bifunctional UDP-N-acetylglucosamine pyrophosphorylase / glucosamine-1-phosphate N-acetyltransferase: AANUM_0396.
4) N-Acetyl-alpha-D-glucosamine 1-phosphate => UDP-N-acetyl-alpha-D-glucosamine. UTP + N-Acetyl-alpha-D-glucosamine 1-phosphate <=> Diphosphate + UDP-N-acetyl-alpha-D-glucosamine (R00416, EC 2.7.7.23). Catalysed by bifunctional UDP-N-acetylglucosamine pyrophosphorylase / glucosamine-1-phosphate N-acetyltransferase: AANUM_0396.
5) UDP-N-acetyl-alpha-D-glucosamine => UDP-N-acetyl-3-(1-carboxyvinyl)-D-glucosamine. Phosphoenolpyruvate + UDP-N-acetyl-alpha-D-glucosamine <=> UDP-N-acetyl-3-(1-carboxyvinyl)-D-glucosamine + Orthophosphate (R00660, EC 2.5.1.7). Catalysed by UDP-N-acetylglucosamine 1-carboxyvinyltransferase: AANUM_2303.
6) UDP-N-acetyl-3-(1-carboxyvinyl)-D-glucosamine => UDP-N-acetylmuramate. UDP-N-acetylmuramate + NAD+ <=> UDP-N-acetyl-3-(1-carboxyvinyl)-D-glucosamine + NADH + H+ (R03191, EC 1.3.1.98). Catalysed by UDP-N-acetylmuramate dehydrogenase: AANUM_0238. Alternatively: UDP-N-acetylmuramate + NADP+ <=> UDP-N-acetyl-3-(1-carboxyvinyl)-D-glucosamine + NADPH + H+ (R03192, EC 1.3.1.98). Catalysed by UDP-N-acetylmuramate dehydrogenase: AANUM_0238.

## Reaction sequence 2
1) alpha-D-Galactose => alpha-D-Galactose 1-phosphate. ATP + alpha-D-Galactose <=> ADP + alpha-D-Galactose 1-phosphate (R01092, EC 2.7.1.6). Catalysed by galactokinase: AANUM_0941.
2) alpha-D-Galactose 1-phosphate <=> UDP-alpha-D-galactose. UDP-glucose + alpha-D-Galactose 1-phosphate <=> D-Glucose 1-phosphate + UDP-alpha-D-galactose (R00955, EC 2.7.7.12). Catalysed by UDPglucose--hexose-1-phosphate uridylyltransferase: AANUM_0942.

## Reaction sequence 3 (genes listed for only part of it)
1) D-Fructose 6-phosphate <=> D-Mannose 6-phosphate. D-Mannose 6-phosphate <=> D-Fructose 6-phosphate (R00772, EC 5.3.1.8). Catalysed by mannose-6-phosphate isomerase: AANUM_1453.
2) D-Mannose 6-phosphate <=> D-Mannose 1-phosphate (R01818, EC 5.4.2.8). Catalysed by phosphomannomutase: AANUM_0749, AANUM_1085.
3) D-Mannose 1-phosphate <=> GDP-mannose. Reaction R00885. No gene is listed for this step.

## Further reactions
  1,6-Anhydro-N-acetyl-beta-muramate => N-Acetylmuramic acid 6-phosphate. ATP + 1,6-Anhydro-N-acetyl-beta-muramate + H2O <=> ADP + N-Acetylmuramic acid 6-phosphate (R12755, EC 2.7.1.170). Catalysed by anhydro-N-acetylmuramic acid kinase: AANUM_0395.
  D-Glucose 1-phosphate <=> UDP-glucose. UTP + D-Glucose 1-phosphate <=> Diphosphate + UDP-glucose (R00289, EC 2.7.7.9). Catalysed by UTP--glucose-1-phosphate uridylyltransferase: galU (AANUM_0750).
  UDP-glucose => UDP-glucuronate. UDP-glucose + H2O + 2 NAD+ <=> UDP-glucuronate + 2 NADH + 2 H+ (R00286, EC 1.1.1.22). Catalysed by UDPglucose 6-dehydrogenase: AANUM_0430.
  N-Acetyl-D-glucosamine => N-Acetyl-D-glucosamine 6-phosphate. ATP + N-Acetyl-D-glucosamine <=> ADP + N-Acetyl-D-glucosamine 6-phosphate (R01201, EC 2.7.1.59). Catalysed by N-acetylglucosamine kinase: AANUM_2108.
  UDP-glucose <=> UDP-alpha-D-galactose (R00291, EC 5.1.3.2). Catalysed by UDP-glucose 4-epimerase: AANUM_1412.
  D-Glucosamine 6-phosphate => D-Fructose 6-phosphate. D-Glucosamine 6-phosphate + H2O <=> D-Fructose 6-phosphate + Ammonia (R00765, EC 3.5.99.6). Catalysed by glucosamine-6-phosphate deaminase: AANUM_1481.
  N-Acetyl-D-mannosamine => N-Acetyl-D-mannosamine 6-phosphate. ATP + N-Acetyl-D-mannosamine <=> ADP + N-Acetyl-D-mannosamine 6-phosphate (R02705, EC 2.7.1.60). Catalysed by N-acylmannosamine kinase: AANUM_1478.
  N-Acetyl-D-mannosamine 6-phosphate <=> N-Acetyl-D-glucosamine 6-phosphate. N-Acetyl-D-glucosamine 6-phosphate <=> N-Acetyl-D-mannosamine 6-phosphate (R02087, EC 5.1.3.9). Catalysed by N-acylglucosamine-6-phosphate 2-epimerase: AANUM_1477.
  N-Acetyl-D-glucosamine 6-phosphate => D-Glucosamine 6-phosphate. N-Acetyl-D-glucosamine 6-phosphate + H2O <=> D-Glucosamine 6-phosphate + Acetate (R02059, EC 3.5.1.25). Catalysed by N-acetylglucosamine-6-phosphate deacetylase: AANUM_1482.
  N-Acetyl-D-glucosamine => N-Acetyl-D-glucosamine 6-phosphate. Protein N(pi)-phospho-L-histidine + N-Acetyl-D-glucosamine <=> Protein histidine + N-Acetyl-D-glucosamine 6-phosphate (R05199, EC 2.7.1.193). Catalysed by sugar PTS system EIIA component: AANUM_1557; N-acetylglucosamine PTS system EIICBA or EIICB component: AANUM_1473.
  Chitobiose => N-Acetyl-D-glucosamine. Chitobiose + H2O <=> 2 N-Acetyl-D-glucosamine (R00022, EC 3.2.1.52). Catalysed by beta-N-acetylhexosaminidase: AANUM_2349; hexosaminidase: AANUM_0926.
  N-Acetylmuramic acid 6-phosphate <=> N-Acetyl-D-glucosamine 6-phosphate. (R)-Lactate + N-Acetyl-D-glucosamine 6-phosphate <=> N-Acetylmuramic acid 6-phosphate + H2O (R08555, EC 4.2.1.126). Catalysed by N-acetylmuramic acid 6-phosphate etherase: AANUM_0394.
  N-Acetylmuramate => N-Acetylmuramic acid 6-phosphate. N-Acetylmuramate + Protein N(pi)-phospho-L-histidine <=> N-Acetylmuramic acid 6-phosphate + Protein histidine (R08559, EC 2.7.1.192). Catalysed by sugar PTS system EIIA component: AANUM_1557.
  alpha-D-Glucose 6-phosphate <=> beta-D-Fructose 6-phosphate (R02740, EC 5.3.1.9). Catalysed by glucose-6-phosphate isomerase: AANUM_1617.
  alpha-D-Glucose 6-phosphate <=> D-Fructose 6-phosphate (R13199, EC 5.3.1.9). Catalysed by glucose-6-phosphate isomerase: AANUM_1617.
  D-Glucose 1-phosphate <=> ADP-glucose. ATP + D-Glucose 1-phosphate <=> Diphosphate + ADP-glucose (R00948, EC 2.7.7.27). Catalysed by glucose-1-phosphate adenylyltransferase: AANUM_1764.
  D-Glucose 1-phosphate => dTDP-glucose. dTTP + D-Glucose 1-phosphate <=> Diphosphate + dTDP-glucose (R02328, EC 2.7.7.24). Catalysed by glucose-1-phosphate thymidylyltransferase: rmlA (AANUM_2127).
  D-Mannose => D-Mannose 6-phosphate. Protein N(pi)-phospho-L-histidine + D-Mannose <=> Protein histidine + D-Mannose 6-phosphate (R02630, EC 2.7.1.191). Catalysed by mannose PTS system EIIAB component: AANUM_0192, AANUM_0221; mannose PTS system EIIC component: AANUM_0191, AANUM_0220; mannose PTS system EIID component: AANUM_0190, AANUM_0219.
  D-Glucose => alpha-D-Glucose 6-phosphate. Protein N(pi)-phospho-L-histidine + D-Glucose <=> Protein histidine + alpha-D-Glucose 6-phosphate (R02738, EC 2.7.1.199). Catalysed by sugar PTS system EIIA component: AANUM_1557; glucose PTS system EIICB or EIICBA component: AANUM_1455, AANUM_1456.

The pathway described above: Amino sugar and nucleotide sugar metabolism - Aggregatibacter actinomycetemcomitans NUM4039
KEGG pathway aacn00520
Class: Metabolism > Glycan biosynthesis and metabolism

## Modules complete in this genome
  UDP-Gal biosynthesis, Gal => UDP-Gal (M00554)
  UDP-GlcNAc biosynthesis, prokaryotes, Fru-6P => UDP-GlcNAc (M00909)
  UDP-MurNAc biosynthesis, Fru-6P => UDP-MurNAc (M00995)
